One subsystem of Lactobacillus plantarum strain Nizo2830 (Tjmoutinho/Lactobacillus), a genome-scale metabolic model of Lactiplantibacillus plantarum: 16 reactions and 15 genes.
The model file names no subsystems; reactions are grouped by the subsystem or pathway that their identifiers have in BiGG, VMH, KEGG or MetaCyc, so a group may be only a fragment of its pathway.

- ATP + Shikimate <-> ADP + H+ + 3-phosphoshikimate in the cytosol. ATP:shikimate 3-phosphotransferase (EC 2.7.1.71), encoded by 1590_._213_._peg_._2673.
- Phosphoenolpyruvate + 3-phosphoshikimate -> Phosphate + 5-O--1-Carboxyvinyl-3-phosphoshikimate in the cytosol. Phosphoenolpyruvate:3-phosphoshikimate 5-O-(1-carboxyvinyl)-transferase (EC 2.5.1.19), no gene assigned.
- 5-O--1-Carboxyvinyl-3-phosphoshikimate -> Phosphate + Chorismate in the cytosol. 5-O-(1-Carboxyvinyl)-3-phosphoshikimate phosphate-lyase (chorismate-forming) (EC 4.2.3.5), encoded by 1590_._213_._peg_._2677.
- L-Glutamine + Chorismate -> Pyruvate + L-Glutamate + H+ + Anthranilate in the cytosol. Chorismate pyruvate-lyase (amino-accepting) (EC 4.1.3.27), encoded by 1590_._213_._peg_._278.
- Anthranilate + PRPP -> PPi + H+ + N-5-phosphoribosyl-anthranilate in the cytosol. N-(5-Phospho-D-ribosyl)anthranilate:pyrophosphate phosphoribosyl-transferase (EC 2.4.2.18), encoded by 1590_._213_._peg_._280.
- N-5-phosphoribosyl-anthranilate <-> 1-(2-carboxyphenylamino)-1-deoxyribulose 5-phosphate in the cytosol. N-(5-Phospho-beta-D-ribosyl)anthranilate ketol-isomerase (EC 5.3.1.24), encoded by 1590_._213_._peg_._282.
- H+ + 1-(2-carboxyphenylamino)-1-deoxyribulose 5-phosphate -> H2O + CO2 + Indoleglycerol phosphate in the cytosol. 1-(2-Carboxyphenylamino)-1-deoxy-D-ribulose-5-phosphate carboxy-lyase(cyclizing) (EC 4.1.1.48), encoded by 1590_._213_._peg_._281.
- Indoleglycerol phosphate <-> Glyceraldehyde3-phosphate + indol in the cytosol. (1S,2R)-1-C-(indol-3-yl)glycerol 3-phosphate D-glyceraldehyde-3-phosphate-lyase (EC 4.1.2.8, 4.2.1.20), encoded by 1590_._213_._peg_._283 and 1590_._213_._peg_._284.
- L-Serine + indol -> H2O + L-Tryptophan in the cytosol. L-serine hydro-lyase (adding indole; L-tryptophan-forming) (EC 4.2.1.122, 4.2.1.20), encoded by 1590_._213_._peg_._283 and 1590_._213_._peg_._284.
- NH3 + Chorismate -> H2O + Pyruvate + H+ + Anthranilate in the cytosol. chorismate pyruvate-lyase (amino-accepting; anthranilate-forming) (EC 4.1.3.27), encoded by 1590_._213_._peg_._278.
- NAD + Prephenate -> NADH + CO2 + p-hydroxyphenylpyruvate in the cytosol. Prephenate:NAD+ oxidoreductase(decarboxylating) (EC 1.3.1.12), encoded by 1590_._213_._peg_._2674.
- NADP + Prephenate -> NADPH + CO2 + p-hydroxyphenylpyruvate in the cytosol. Prephenate:NADP+ oxidoreductase(decarboxylating) (EC 1.3.1.13), encoded by 1590_._213_._peg_._2674.
- NADP + Shikimate <-> NADPH + H+ + 3-Dehydroshikimate in the cytosol. Shikimate:NADP+ 3-oxidoreductase (EC 1.1.1.25, 1.1.1.282), encoded by 1590_._213_._peg_._1912 or 1590_._213_._peg_._1915 or 1590_._213_._peg_._1916.
- H2O + Phosphoenolpyruvate + D-Erythrose4-phosphate -> Phosphate + DAHP in the cytosol. Phosphoenolpyruvate:D-erythrose-4-phosphate C-(1-carboxyvinyl)transferase (phosphate hydrolysing, 2-carboxy-2-oxoethyl-forming) (EC 2.5.1.54, 4.1.2.15), encoded by 1590_._213_._peg_._1559.
- DAHP -> Phosphate + 5-Dehydroquinate in the cytosol. 2-Dehydro-3-deoxy-D-arabino-heptonate 7-phosphate phosphate-lyase (cyclyzing) (EC 4.2.3.4), encoded by 1590_._213_._peg_._1560.
- 5-Dehydroquinate -> H2O + 3-Dehydroshikimate in the cytosol. 3-Dehydroquinate hydro-lyase (EC 4.2.1.10), encoded by 1590_._213_._peg_._1911.

Genes: 1590_._213_._peg_._283, 1590_._213_._peg_._284, 1590_._213_._peg_._2673, 1590_._213_._peg_._2674, 1590_._213_._peg_._1560, 1590_._213_._peg_._278, 1590_._213_._peg_._1912, 1590_._213_._peg_._1915, 1590_._213_._peg_._1916, 1590_._213_._peg_._2677, 1590_._213_._peg_._282, 1590_._213_._peg_._280, 1590_._213_._peg_._1911, 1590_._213_._peg_._1559, 1590_._213_._peg_._281

Subsystem: Phenylalanine, tyrosine and tryptophan biosynthesis